Pathway: Biosynthesis of nucleotide sugars - Borreliella afzelii Tom3107
KEGG pathway baft01250
Organism: Borreliella afzelii Tom3107 (Prokaryotes > Bacteria > Spirochaetota > Borreliella)
The steps and any description are KEGG's general ones. This genome's genes are matched to them by orthology.
Class: Pathway map

UDP-Glc biosynthesis, Glc => UDP-Glc (module M00549, partly present):
Step 1: alpha-D-Glucose => alpha-D-Glucose 6-phosphate. Reaction R01786 or R02189. No gene is listed for this step.
Step 2: alpha-D-Glucose 6-phosphate => D-Glucose 1-phosphate. D-Glucose 1-phosphate <=> alpha-D-Glucose 6-phosphate (R00959, EC 5.4.2.2). Catalysed by phosphoglucomutase: P612_00020.
Step 3: D-Glucose 1-phosphate => UDP-glucose. UTP + D-Glucose 1-phosphate <=> Diphosphate + UDP-glucose (R00289, EC 2.7.7.9). Catalysed by UTP--glucose-1-phosphate uridylyltransferase: P612_00015, P612_01030.

GDP-Man biosynthesis, Fru-6P => GDP-Man (module M01000, partly present):
Step 1: D-Fructose 6-phosphate <=> D-Mannose 6-phosphate. D-Mannose 6-phosphate <=> D-Fructose 6-phosphate (R00772, EC 5.3.1.8). Catalysed by mannose-6-phosphate isomerase: P612_02040.
Step 2: D-Mannose 6-phosphate <=> D-Mannose 1-phosphate (R01818, EC 5.4.2.8). Catalysed by phosphomannomutase: P612_04305.
Step 3: D-Mannose 1-phosphate => GDP-mannose. Reaction R00885. No gene is listed for this step.

Further reactions:
- UDP-N-acetyl-alpha-D-glucosamine => UDP-N-acetyl-3-(1-carboxyvinyl)-D-glucosamine. Phosphoenolpyruvate + UDP-N-acetyl-alpha-D-glucosamine <=> UDP-N-acetyl-3-(1-carboxyvinyl)-D-glucosamine + Orthophosphate (R00660, EC 2.5.1.7). Catalysed by UDP-N-acetylglucosamine 1-carboxyvinyltransferase: P612_02420.
- UDP-N-acetyl-3-(1-carboxyvinyl)-D-glucosamine => UDP-N-acetylmuramate. UDP-N-acetylmuramate + NAD+ <=> UDP-N-acetyl-3-(1-carboxyvinyl)-D-glucosamine + NADH + H+ (R03191, EC 1.3.1.98). Catalysed by UDP-N-acetylmuramate dehydrogenase: P612_03060.
- UDP-N-acetyl-3-(1-carboxyvinyl)-D-glucosamine => UDP-N-acetylmuramate. UDP-N-acetylmuramate + NADP+ <=> UDP-N-acetyl-3-(1-carboxyvinyl)-D-glucosamine + NADPH + H+ (R03192, EC 1.3.1.98). Catalysed by UDP-N-acetylmuramate dehydrogenase: P612_03060.
- UDP-glucuronate <=> UDP-D-galacturonate (R01385, EC 5.1.3.6). Catalysed by UDP-glucuronate 4-epimerase: P612_02250.
- alpha-D-Glucose 6-phosphate <=> D-Fructose 6-phosphate (R13199, EC 5.3.1.9). Catalysed by glucose-6-phosphate isomerase: pgi (P612_03765).
